1-Acyl-sn-glycero-3-phosphoglycerol (N-C12:0) metabolism (SMP0684006)

Organism: Alicycliphilus denitrificans
Category: Metabolite Pathway / Metabolic
Propagated by homology from SMP0653493

Description
The metabolism of 1-Acyl-sn-glycero-3-phosphoethanolamine compounds represents a tightly coordinated sequence of biosynthetic and degradative processes that connect lipid metabolism with central carbon pathways such as glycolysis. The pathway typically begins with the formation of glycerol 3-phosphate, generated through the NADPH-dependent reduction of dihydroxyacetone phosphate (DHAP) by glycerol-3-phosphate dehydrogenase, linking the lipid pathway to glycolytic intermediates. This glycerol 3-phosphate then serves as a foundational scaffold for phospholipid biosynthesis. In the first acylation step, glycerol-3-phosphate acyltransferase transfers an acyl group from a corresponding acyl-CoA (such as lauroyl-, myristoyl-, or palmitoyl-CoA) to the sn-1 position, producing a lysophosphatidic acid (LysoPA) species. A second acyl chain, typically unsaturated, is added at the sn-2 position by 1-acylglycerol-3-phosphate O-acyltransferase, forming a fully acylated phosphatidic acid (PA). This PA is then activated by CDP-diglyceride synthetase using cytidine triphosphate (CTP) to yield CDP-diacylglycerol (CDP-DG), a key intermediate in the biosynthesis of phospholipids. Through the action of phosphatidylserine synthase, L-serine is incorporated to form phosphatidylserine (PS), which is subsequently decarboxylated by phosphatidylserine decarboxylase to produce phosphatidylethanolamine (PE). This PE can then undergo N-acylation of its ethanolamine headgroup, catalyzed by phospholipase A1, which transfers an additional acyl group (often saturated) from an acyl-CoA to form 1-Acyl-sn-glycero-3-phosphoethanolamine (N-acyl-PE). At this point, the N-acyl-PE molecule may function as a membrane-associated signaling or structural lipid. However, it can also be routed back into central metabolism. Glycerophosphoryl diester phosphodiesterase hydrolyzes the compound to yield 1-acyl-sn-glycerol 3-phosphate, ethanolamine, and a proton. The liberated ethanolamine is further catabolized by ethanolamine ammonia-lyase, which converts it into acetaldehyde and ammonia. Acetaldehyde is then oxidized by acetaldehyde dehydrogenase in the presence of NAD⁺ and Coenzyme A to form acetyl-CoA, a core metabolic intermediate that feeds directly into the TCA cycle or glycolysis via the acetyl-CoA.